Organism: Homo sapiens

Associated metabolites
TG(18:2(9Z,12Z)/22:6(4Z,7Z,10Z,13Z,16Z,19Z)/20:3n6) (PMID 2833496, 22578199); TG(18:2(9Z,12Z)/22:6(4Z,7Z,10Z,13Z,16Z,19Z)/20:4(5Z,8Z,11Z,14Z)) (PMID 2833496, 22578199); TG(18:2(9Z,12Z)/22:6(4Z,7Z,10Z,13Z,16Z,19Z)/22:2(13Z,16Z)) (PMID 2833496, 22578199); TG(18:2(9Z,12Z)/22:6(4Z,7Z,10Z,13Z,16Z,19Z)/22:4(7Z,10Z,13Z,16Z)) (PMID 2833496, 22578199); TG(18:2(9Z,12Z)/22:6(4Z,7Z,10Z,13Z,16Z,19Z)/22:5(4Z,7Z,10Z,13Z,16Z)) (PMID 2833496, 22578199); TG(18:2(9Z,12Z)/22:6(4Z,7Z,10Z,13Z,16Z,19Z)/18:3(9Z,12Z,15Z)) (PMID 2833496, 22578199); TG(18:2(9Z,12Z)/22:6(4Z,7Z,10Z,13Z,16Z,19Z)/18:4(6Z,9Z,12Z,15Z)) (PMID 2833496, 22578199); TG(18:2(9Z,12Z)/22:6(4Z,7Z,10Z,13Z,16Z,19Z)/20:4(8Z,11Z,14Z,17Z)) (PMID 2833496, 22578199); TG(18:2(9Z,12Z)/22:6(4Z,7Z,10Z,13Z,16Z,19Z)/20:5(5Z,8Z,11Z,14Z,17Z)) (PMID 2833496, 22578199); TG(18:2(9Z,12Z)/22:6(4Z,7Z,10Z,13Z,16Z,19Z)/22:5(7Z,10Z,13Z,16Z,19Z)) (PMID 2833496, 22578199); TG(18:2(9Z,12Z)/22:6(4Z,7Z,10Z,13Z,16Z,19Z)/22:6(4Z,7Z,10Z,13Z,16Z,19Z)) (PMID 2833496, 22578199); TG(18:2(9Z,12Z)/22:6(4Z,7Z,10Z,13Z,16Z,19Z)/O-18:0) (PMID 2833496, 22578199); TG(18:2(9Z,12Z)/O-18:0/18:2(9Z,12Z)) (PMID 2833496, 22578199); TG(18:2(9Z,12Z)/O-18:0/18:3(6Z,9Z,12Z)) (PMID 2833496, 22578199); TG(18:2(9Z,12Z)/O-18:0/20:2n6) (PMID 2833496, 22578199); TG(18:2(9Z,12Z)/O-18:0/20:3n6) (PMID 2833496, 22578199); TG(18:2(9Z,12Z)/O-18:0/20:4(5Z,8Z,11Z,14Z)) (PMID 2833496, 22578199); TG(18:2(9Z,12Z)/O-18:0/22:2(13Z,16Z)) (PMID 2833496, 22578199); TG(18:2(9Z,12Z)/O-18:0/22:4(7Z,10Z,13Z,16Z)) (PMID 2833496, 22578199); TG(18:2(9Z,12Z)/O-18:0/22:5(4Z,7Z,10Z,13Z,16Z)) (PMID 2833496, 22578199); TG(18:2(9Z,12Z)/O-18:0/18:3(9Z,12Z,15Z)) (PMID 2833496, 22578199); TG(18:2(9Z,12Z)/O-18:0/18:4(6Z,9Z,12Z,15Z)) (PMID 2833496, 22578199); TG(18:2(9Z,12Z)/O-18:0/20:4(8Z,11Z,14Z,17Z)) (PMID 2833496, 22578199); TG(18:2(9Z,12Z)/O-18:0/20:5(5Z,8Z,11Z,14Z,17Z)) (PMID 2833496, 22578199); TG(18:2(9Z,12Z)/O-18:0/22:5(7Z,10Z,13Z,16Z,19Z)) (PMID 2833496, 22578199); TG(18:2(9Z,12Z)/O-18:0/22:6(4Z,7Z,10Z,13Z,16Z,19Z)) (PMID 2833496, 22578199); TG(18:3(6Z,9Z,12Z)/14:0/18:3(6Z,9Z,12Z)) (PMID 2833496, 22578199); TG(18:3(6Z,9Z,12Z)/14:0/20:2n6) (PMID 2833496, 22578199); TG(18:3(6Z,9Z,12Z)/14:0/20:3n6) (PMID 2833496, 22578199); TG(18:3(6Z,9Z,12Z)/14:0/20:4(5Z,8Z,11Z,14Z)) (PMID 2833496, 22578199); TG(18:3(6Z,9Z,12Z)/14:0/22:2(13Z,16Z)) (PMID 2833496, 22578199); TG(18:3(6Z,9Z,12Z)/14:0/22:4(7Z,10Z,13Z,16Z)) (PMID 2833496, 22578199); TG(18:3(6Z,9Z,12Z)/14:0/22:5(4Z,7Z,10Z,13Z,16Z)) (PMID 2833496, 22578199); TG(18:3(6Z,9Z,12Z)/14:0/18:3(9Z,12Z,15Z)) (PMID 2833496, 22578199); TG(18:3(6Z,9Z,12Z)/14:0/18:4(6Z,9Z,12Z,15Z)) (PMID 2833496, 22578199); TG(18:3(6Z,9Z,12Z)/14:0/20:4(8Z,11Z,14Z,17Z)) (PMID 2833496, 22578199); TG(18:3(6Z,9Z,12Z)/14:0/20:5(5Z,8Z,11Z,14Z,17Z)) (PMID 2833496, 22578199); TG(18:3(6Z,9Z,12Z)/14:0/22:5(7Z,10Z,13Z,16Z,19Z)) (PMID 2833496, 22578199); TG(18:3(6Z,9Z,12Z)/14:0/22:6(4Z,7Z,10Z,13Z,16Z,19Z)) (PMID 2833496, 22578199); TG(18:3(6Z,9Z,12Z)/14:0/O-18:0) (PMID 2833496, 22578199); TG(18:3(6Z,9Z,12Z)/15:0/18:3(6Z,9Z,12Z)) (PMID 2833496, 22578199); TG(18:3(6Z,9Z,12Z)/15:0/20:2n6) (PMID 2833496, 22578199); TG(18:3(6Z,9Z,12Z)/15:0/20:3n6) (PMID 2833496, 22578199); TG(18:3(6Z,9Z,12Z)/15:0/20:4(5Z,8Z,11Z,14Z)) (PMID 2833496, 22578199); TG(18:3(6Z,9Z,12Z)/15:0/22:2(13Z,16Z)) (PMID 2833496, 22578199); TG(18:3(6Z,9Z,12Z)/15:0/22:4(7Z,10Z,13Z,16Z)) (PMID 2833496, 22578199); TG(18:3(6Z,9Z,12Z)/15:0/22:5(4Z,7Z,10Z,13Z,16Z)) (PMID 2833496, 22578199); TG(18:3(6Z,9Z,12Z)/15:0/18:3(9Z,12Z,15Z)) (PMID 2833496, 22578199); TG(18:3(6Z,9Z,12Z)/15:0/18:4(6Z,9Z,12Z,15Z)) (PMID 2833496, 22578199); TG(18:3(6Z,9Z,12Z)/15:0/20:4(8Z,11Z,14Z,17Z)) (PMID 2833496, 22578199); TG(18:3(6Z,9Z,12Z)/15:0/20:5(5Z,8Z,11Z,14Z,17Z)) (PMID 2833496, 22578199); TG(18:3(6Z,9Z,12Z)/15:0/22:5(7Z,10Z,13Z,16Z,19Z)) (PMID 2833496, 22578199); TG(18:3(6Z,9Z,12Z)/15:0/22:6(4Z,7Z,10Z,13Z,16Z,19Z)) (PMID 2833496, 22578199); TG(18:3(6Z,9Z,12Z)/15:0/O-18:0) (PMID 2833496, 22578199); TG(18:3(6Z,9Z,12Z)/16:0/18:3(6Z,9Z,12Z)) (PMID 2833496, 22578199); TG(18:3(6Z,9Z,12Z)/16:0/20:2n6) (PMID 2833496, 22578199); TG(18:3(6Z,9Z,12Z)/16:0/20:3n6) (PMID 2833496, 22578199); TG(18:3(6Z,9Z,12Z)/16:0/20:4(5Z,8Z,11Z,14Z)) (PMID 2833496, 22578199); TG(18:3(6Z,9Z,12Z)/16:0/22:2(13Z,16Z)) (PMID 2833496, 22578199); TG(18:3(6Z,9Z,12Z)/16:0/22:4(7Z,10Z,13Z,16Z)) (PMID 2833496, 22578199); TG(18:3(6Z,9Z,12Z)/16:0/22:5(4Z,7Z,10Z,13Z,16Z)) (PMID 2833496, 22578199); TG(18:3(6Z,9Z,12Z)/16:0/18:3(9Z,12Z,15Z)) (PMID 2833496, 22578199); TG(18:3(6Z,9Z,12Z)/16:0/18:4(6Z,9Z,12Z,15Z)) (PMID 2833496, 22578199); TG(18:3(6Z,9Z,12Z)/16:0/20:4(8Z,11Z,14Z,17Z)) (PMID 2833496, 22578199); TG(18:3(6Z,9Z,12Z)/16:0/20:5(5Z,8Z,11Z,14Z,17Z)) (PMID 2833496, 22578199); TG(18:3(6Z,9Z,12Z)/16:0/22:5(7Z,10Z,13Z,16Z,19Z)) (PMID 2833496, 22578199); TG(18:3(6Z,9Z,12Z)/16:0/22:6(4Z,7Z,10Z,13Z,16Z,19Z)) (PMID 2833496, 22578199); TG(18:3(6Z,9Z,12Z)/16:0/O-18:0) (PMID 2833496, 22578199); TG(18:3(6Z,9Z,12Z)/18:0/18:3(6Z,9Z,12Z)) (PMID 2833496, 22578199); TG(18:3(6Z,9Z,12Z)/18:0/20:2n6) (PMID 2833496, 22578199); TG(18:3(6Z,9Z,12Z)/18:0/20:3n6) (PMID 2833496, 22578199); TG(18:3(6Z,9Z,12Z)/18:0/20:4(5Z,8Z,11Z,14Z)) (PMID 2833496, 22578199); TG(18:3(6Z,9Z,12Z)/18:0/22:2(13Z,16Z)) (PMID 2833496, 22578199); TG(18:3(6Z,9Z,12Z)/18:0/22:4(7Z,10Z,13Z,16Z)) (PMID 2833496, 22578199); TG(18:3(6Z,9Z,12Z)/18:0/22:5(4Z,7Z,10Z,13Z,16Z)) (PMID 2833496, 22578199); TG(18:3(6Z,9Z,12Z)/18:0/18:3(9Z,12Z,15Z)) (PMID 2833496, 22578199); TG(18:3(6Z,9Z,12Z)/18:0/18:4(6Z,9Z,12Z,15Z)) (PMID 2833496, 22578199); TG(18:3(6Z,9Z,12Z)/18:0/20:4(8Z,11Z,14Z,17Z)) (PMID 2833496, 22578199); TG(18:3(6Z,9Z,12Z)/18:0/20:5(5Z,8Z,11Z,14Z,17Z)) (PMID 2833496, 22578199); TG(18:3(6Z,9Z,12Z)/18:0/22:5(7Z,10Z,13Z,16Z,19Z)) (PMID 2833496, 22578199); TG(18:3(6Z,9Z,12Z)/18:0/22:6(4Z,7Z,10Z,13Z,16Z,19Z)) (PMID 2833496, 22578199); TG(18:3(6Z,9Z,12Z)/18:0/O-18:0) (PMID 2833496, 22578199); TG(18:3(6Z,9Z,12Z)/20:0/18:3(6Z,9Z,12Z)) (PMID 2833496, 22578199); TG(18:3(6Z,9Z,12Z)/20:0/20:2n6) (PMID 2833496, 22578199); TG(18:3(6Z,9Z,12Z)/20:0/20:3n6) (PMID 2833496, 22578199); TG(18:3(6Z,9Z,12Z)/20:0/20:4(5Z,8Z,11Z,14Z)) (PMID 2833496, 22578199); TG(18:3(6Z,9Z,12Z)/20:0/22:2(13Z,16Z)) (PMID 2833496, 22578199); TG(18:3(6Z,9Z,12Z)/20:0/22:4(7Z,10Z,13Z,16Z)) (PMID 2833496, 22578199); TG(18:3(6Z,9Z,12Z)/20:0/22:5(4Z,7Z,10Z,13Z,16Z)) (PMID 2833496, 22578199); TG(18:3(6Z,9Z,12Z)/20:0/18:3(9Z,12Z,15Z)) (PMID 2833496, 22578199); TG(18:3(6Z,9Z,12Z)/20:0/18:4(6Z,9Z,12Z,15Z)) (PMID 2833496, 22578199); TG(18:3(6Z,9Z,12Z)/20:0/20:4(8Z,11Z,14Z,17Z)) (PMID 2833496, 22578199); TG(18:3(6Z,9Z,12Z)/20:0/20:5(5Z,8Z,11Z,14Z,17Z)) (PMID 2833496, 22578199); TG(18:3(6Z,9Z,12Z)/20:0/22:5(7Z,10Z,13Z,16Z,19Z)) (PMID 2833496, 22578199); TG(18:3(6Z,9Z,12Z)/20:0/22:6(4Z,7Z,10Z,13Z,16Z,19Z)) (PMID 2833496, 22578199); TG(18:3(6Z,9Z,12Z)/20:0/O-18:0) (PMID 2833496, 22578199); TG(18:3(6Z,9Z,12Z)/22:0/18:3(6Z,9Z,12Z)) (PMID 2833496, 22578199); TG(18:3(6Z,9Z,12Z)/22:0/20:2n6) (PMID 2833496, 22578199); TG(18:3(6Z,9Z,12Z)/22:0/20:3n6) (PMID 2833496, 22578199); TG(18:3(6Z,9Z,12Z)/22:0/20:4(5Z,8Z,11Z,14Z)) (PMID 2833496, 22578199); TG(18:3(6Z,9Z,12Z)/22:0/22:2(13Z,16Z)) (PMID 2833496, 22578199); TG(18:3(6Z,9Z,12Z)/22:0/22:4(7Z,10Z,13Z,16Z)) (PMID 2833496, 22578199); TG(18:3(6Z,9Z,12Z)/22:0/22:5(4Z,7Z,10Z,13Z,16Z)) (PMID 2833496, 22578199); TG(18:3(6Z,9Z,12Z)/22:0/18:3(9Z,12Z,15Z)) (PMID 2833496, 22578199); TG(18:3(6Z,9Z,12Z)/22:0/18:4(6Z,9Z,12Z,15Z)) (PMID 2833496, 22578199); TG(18:3(6Z,9Z,12Z)/22:0/20:4(8Z,11Z,14Z,17Z)) (PMID 2833496, 22578199); TG(18:3(6Z,9Z,12Z)/22:0/20:5(5Z,8Z,11Z,14Z,17Z)) (PMID 2833496, 22578199); TG(18:3(6Z,9Z,12Z)/22:0/22:5(7Z,10Z,13Z,16Z,19Z)) (PMID 2833496, 22578199); TG(18:3(6Z,9Z,12Z)/22:0/22:6(4Z,7Z,10Z,13Z,16Z,19Z)) (PMID 2833496, 22578199); TG(18:3(6Z,9Z,12Z)/22:0/O-18:0) (PMID 2833496, 22578199); TG(18:3(6Z,9Z,12Z)/24:0/18:3(6Z,9Z,12Z)) (PMID 2833496, 22578199); TG(18:3(6Z,9Z,12Z)/24:0/20:2n6) (PMID 2833496, 22578199); TG(18:3(6Z,9Z,12Z)/24:0/20:3n6) (PMID 2833496, 22578199); TG(18:3(6Z,9Z,12Z)/24:0/20:4(5Z,8Z,11Z,14Z)) (PMID 2833496, 22578199); TG(18:3(6Z,9Z,12Z)/24:0/22:2(13Z,16Z)) (PMID 2833496, 22578199); TG(18:3(6Z,9Z,12Z)/24:0/22:4(7Z,10Z,13Z,16Z)) (PMID 2833496, 22578199); TG(18:3(6Z,9Z,12Z)/24:0/22:5(4Z,7Z,10Z,13Z,16Z)) (PMID 2833496, 22578199); TG(18:3(6Z,9Z,12Z)/24:0/18:3(9Z,12Z,15Z)) (PMID 2833496, 22578199); TG(18:3(6Z,9Z,12Z)/24:0/18:4(6Z,9Z,12Z,15Z)) (PMID 2833496, 22578199); TG(18:3(6Z,9Z,12Z)/24:0/20:4(8Z,11Z,14Z,17Z)) (PMID 2833496, 22578199); TG(18:3(6Z,9Z,12Z)/24:0/20:5(5Z,8Z,11Z,14Z,17Z)) (PMID 2833496, 22578199); TG(18:3(6Z,9Z,12Z)/24:0/22:5(7Z,10Z,13Z,16Z,19Z)) (PMID 2833496, 22578199); TG(18:3(6Z,9Z,12Z)/24:0/22:6(4Z,7Z,10Z,13Z,16Z,19Z)) (PMID 2833496, 22578199); TG(18:3(6Z,9Z,12Z)/24:0/O-18:0) (PMID 2833496, 22578199); TG(18:3(6Z,9Z,12Z)/14:1(9Z)/18:3(6Z,9Z,12Z)) (PMID 2833496, 22578199); TG(18:3(6Z,9Z,12Z)/14:1(9Z)/20:2n6) (PMID 2833496, 22578199); TG(18:3(6Z,9Z,12Z)/14:1(9Z)/20:3n6) (PMID 2833496, 22578199); TG(18:3(6Z,9Z,12Z)/14:1(9Z)/20:4(5Z,8Z,11Z,14Z)) (PMID 2833496, 22578199); TG(18:3(6Z,9Z,12Z)/14:1(9Z)/22:2(13Z,16Z)) (PMID 2833496, 22578199); TG(18:3(6Z,9Z,12Z)/14:1(9Z)/22:4(7Z,10Z,13Z,16Z)) (PMID 2833496, 22578199); TG(18:3(6Z,9Z,12Z)/14:1(9Z)/22:5(4Z,7Z,10Z,13Z,16Z)) (PMID 2833496, 22578199); TG(18:3(6Z,9Z,12Z)/14:1(9Z)/18:3(9Z,12Z,15Z)) (PMID 2833496, 22578199); TG(18:3(6Z,9Z,12Z)/14:1(9Z)/18:4(6Z,9Z,12Z,15Z)) (PMID 2833496, 22578199); TG(18:3(6Z,9Z,12Z)/14:1(9Z)/20:4(8Z,11Z,14Z,17Z)) (PMID 2833496, 22578199); TG(18:3(6Z,9Z,12Z)/14:1(9Z)/20:5(5Z,8Z,11Z,14Z,17Z)) (PMID 2833496, 22578199); TG(18:3(6Z,9Z,12Z)/14:1(9Z)/22:5(7Z,10Z,13Z,16Z,19Z)) (PMID 2833496, 22578199); TG(18:3(6Z,9Z,12Z)/14:1(9Z)/22:6(4Z,7Z,10Z,13Z,16Z,19Z)) (PMID 2833496, 22578199); TG(18:3(6Z,9Z,12Z)/14:1(9Z)/O-18:0) (PMID 2833496, 22578199); TG(18:3(6Z,9Z,12Z)/16:1(9Z)/18:3(6Z,9Z,12Z)) (PMID 2833496, 22578199); TG(18:3(6Z,9Z,12Z)/16:1(9Z)/20:2n6) (PMID 2833496, 22578199); TG(18:3(6Z,9Z,12Z)/16:1(9Z)/20:3n6) (PMID 2833496, 22578199); TG(18:3(6Z,9Z,12Z)/16:1(9Z)/20:4(5Z,8Z,11Z,14Z)) (PMID 2833496, 22578199); TG(18:3(6Z,9Z,12Z)/16:1(9Z)/22:2(13Z,16Z)) (PMID 2833496, 22578199); TG(18:3(6Z,9Z,12Z)/16:1(9Z)/22:4(7Z,10Z,13Z,16Z)) (PMID 2833496, 22578199); TG(18:3(6Z,9Z,12Z)/16:1(9Z)/22:5(4Z,7Z,10Z,13Z,16Z)) (PMID 2833496, 22578199); TG(18:3(6Z,9Z,12Z)/16:1(9Z)/18:3(9Z,12Z,15Z)) (PMID 2833496, 22578199); TG(18:3(6Z,9Z,12Z)/16:1(9Z)/18:4(6Z,9Z,12Z,15Z)) (PMID 2833496, 22578199); TG(18:3(6Z,9Z,12Z)/16:1(9Z)/20:4(8Z,11Z,14Z,17Z)) (PMID 2833496, 22578199); TG(18:3(6Z,9Z,12Z)/16:1(9Z)/20:5(5Z,8Z,11Z,14Z,17Z)) (PMID 2833496, 22578199); TG(18:3(6Z,9Z,12Z)/16:1(9Z)/22:5(7Z,10Z,13Z,16Z,19Z)) (PMID 2833496, 22578199); TG(18:3(6Z,9Z,12Z)/16:1(9Z)/22:6(4Z,7Z,10Z,13Z,16Z,19Z)) (PMID 2833496, 22578199); TG(18:3(6Z,9Z,12Z)/16:1(9Z)/O-18:0) (PMID 2833496, 22578199); TG(18:3(6Z,9Z,12Z)/18:1(11Z)/18:3(6Z,9Z,12Z)) (PMID 2833496, 22578199); TG(18:3(6Z,9Z,12Z)/18:1(11Z)/20:2n6) (PMID 2833496, 22578199); TG(18:3(6Z,9Z,12Z)/18:1(11Z)/20:3n6) (PMID 2833496, 22578199); TG(18:3(6Z,9Z,12Z)/18:1(11Z)/20:4(5Z,8Z,11Z,14Z)) (PMID 2833496, 22578199); TG(18:3(6Z,9Z,12Z)/18:1(11Z)/22:2(13Z,16Z)) (PMID 2833496, 22578199); TG(18:3(6Z,9Z,12Z)/18:1(11Z)/22:4(7Z,10Z,13Z,16Z)) (PMID 2833496, 22578199); TG(18:3(6Z,9Z,12Z)/18:1(11Z)/22:5(4Z,7Z,10Z,13Z,16Z)) (PMID 2833496, 22578199); TG(18:3(6Z,9Z,12Z)/18:1(11Z)/18:3(9Z,12Z,15Z)) (PMID 2833496, 22578199); TG(18:3(6Z,9Z,12Z)/18:1(11Z)/18:4(6Z,9Z,12Z,15Z)) (PMID 2833496, 22578199); TG(18:3(6Z,9Z,12Z)/18:1(11Z)/20:4(8Z,11Z,14Z,17Z)) (PMID 2833496, 22578199); TG(18:3(6Z,9Z,12Z)/18:1(11Z)/20:5(5Z,8Z,11Z,14Z,17Z)) (PMID 2833496, 22578199); TG(18:3(6Z,9Z,12Z)/18:1(11Z)/22:5(7Z,10Z,13Z,16Z,19Z)) (PMID 2833496, 22578199); TG(18:3(6Z,9Z,12Z)/18:1(11Z)/22:6(4Z,7Z,10Z,13Z,16Z,19Z)) (PMID 2833496, 22578199); TG(18:3(6Z,9Z,12Z)/18:1(11Z)/O-18:0) (PMID 2833496, 22578199); TG(18:3(6Z,9Z,12Z)/18:1(9Z)/18:3(6Z,9Z,12Z)) (PMID 2833496, 22578199); TG(18:3(6Z,9Z,12Z)/18:1(9Z)/20:2n6) (PMID 2833496, 22578199); TG(18:3(6Z,9Z,12Z)/18:1(9Z)/20:3n6) (PMID 2833496, 22578199); TG(18:3(6Z,9Z,12Z)/18:1(9Z)/20:4(5Z,8Z,11Z,14Z)) (PMID 2833496, 22578199); TG(18:3(6Z,9Z,12Z)/18:1(9Z)/22:2(13Z,16Z)) (PMID 2833496, 22578199); TG(18:3(6Z,9Z,12Z)/18:1(9Z)/22:4(7Z,10Z,13Z,16Z)) (PMID 2833496, 22578199); TG(18:3(6Z,9Z,12Z)/18:1(9Z)/22:5(4Z,7Z,10Z,13Z,16Z)) (PMID 2833496, 22578199); TG(18:3(6Z,9Z,12Z)/18:1(9Z)/18:3(9Z,12Z,15Z)) (PMID 2833496, 22578199); TG(18:3(6Z,9Z,12Z)/18:1(9Z)/18:4(6Z,9Z,12Z,15Z)) (PMID 2833496, 22578199); TG(18:3(6Z,9Z,12Z)/18:1(9Z)/20:4(8Z,11Z,14Z,17Z)) (PMID 2833496, 22578199); TG(18:3(6Z,9Z,12Z)/18:1(9Z)/20:5(5Z,8Z,11Z,14Z,17Z)) (PMID 2833496, 22578199); TG(18:3(6Z,9Z,12Z)/18:1(9Z)/22:5(7Z,10Z,13Z,16Z,19Z)) (PMID 2833496, 22578199); TG(18:3(6Z,9Z,12Z)/18:1(9Z)/22:6(4Z,7Z,10Z,13Z,16Z,19Z)) (PMID 2833496, 22578199); TG(18:3(6Z,9Z,12Z)/18:1(9Z)/O-18:0) (PMID 2833496, 22578199); TG(18:3(6Z,9Z,12Z)/20:1(11Z)/18:3(6Z,9Z,12Z)) (PMID 2833496, 22578199); TG(18:3(6Z,9Z,12Z)/20:1(11Z)/20:2n6) (PMID 2833496, 22578199); TG(18:3(6Z,9Z,12Z)/20:1(11Z)/20:3n6) (PMID 2833496, 22578199); TG(18:3(6Z,9Z,12Z)/20:1(11Z)/20:4(5Z,8Z,11Z,14Z)) (PMID 2833496, 22578199); TG(18:3(6Z,9Z,12Z)/20:1(11Z)/22:2(13Z,16Z)) (PMID 2833496, 22578199); TG(18:3(6Z,9Z,12Z)/20:1(11Z)/22:4(7Z,10Z,13Z,16Z)) (PMID 2833496, 22578199); TG(18:3(6Z,9Z,12Z)/20:1(11Z)/22:5(4Z,7Z,10Z,13Z,16Z)) (PMID 2833496, 22578199); TG(18:3(6Z,9Z,12Z)/20:1(11Z)/18:3(9Z,12Z,15Z)) (PMID 2833496, 22578199); TG(18:3(6Z,9Z,12Z)/20:1(11Z)/18:4(6Z,9Z,12Z,15Z)) (PMID 2833496, 22578199); TG(18:3(6Z,9Z,12Z)/20:1(11Z)/20:4(8Z,11Z,14Z,17Z)) (PMID 2833496, 22578199); TG(18:3(6Z,9Z,12Z)/20:1(11Z)/20:5(5Z,8Z,11Z,14Z,17Z)) (PMID 2833496, 22578199); TG(18:3(6Z,9Z,12Z)/20:1(11Z)/22:5(7Z,10Z,13Z,16Z,19Z)) (PMID 2833496, 22578199); TG(18:3(6Z,9Z,12Z)/20:1(11Z)/22:6(4Z,7Z,10Z,13Z,16Z,19Z)) (PMID 2833496, 22578199); TG(18:3(6Z,9Z,12Z)/20:1(11Z)/O-18:0) (PMID 2833496, 22578199); TG(18:3(6Z,9Z,12Z)/20:3(5Z,8Z,11Z)/18:3(6Z,9Z,12Z)) (PMID 2833496, 22578199); TG(18:3(6Z,9Z,12Z)/20:3(5Z,8Z,11Z)/20:2n6) (PMID 2833496, 22578199); TG(18:3(6Z,9Z,12Z)/20:3(5Z,8Z,11Z)/20:3n6) (PMID 2833496, 22578199); TG(18:3(6Z,9Z,12Z)/20:3(5Z,8Z,11Z)/20:4(5Z,8Z,11Z,14Z)) (PMID 2833496, 22578199); TG(18:3(6Z,9Z,12Z)/20:3(5Z,8Z,11Z)/22:2(13Z,16Z)) (PMID 2833496, 22578199); TG(18:3(6Z,9Z,12Z)/20:3(5Z,8Z,11Z)/22:4(7Z,10Z,13Z,16Z)) (PMID 2833496, 22578199); TG(18:3(6Z,9Z,12Z)/20:3(5Z,8Z,11Z)/22:5(4Z,7Z,10Z,13Z,16Z)) (PMID 2833496, 22578199); TG(18:3(6Z,9Z,12Z)/20:3(5Z,8Z,11Z)/18:3(9Z,12Z,15Z)) (PMID 2833496, 22578199); TG(18:3(6Z,9Z,12Z)/20:3(5Z,8Z,11Z)/18:4(6Z,9Z,12Z,15Z)) (PMID 2833496, 22578199); TG(18:3(6Z,9Z,12Z)/20:3(5Z,8Z,11Z)/20:4(8Z,11Z,14Z,17Z)) (PMID 2833496, 22578199); TG(18:3(6Z,9Z,12Z)/20:3(5Z,8Z,11Z)/20:5(5Z,8Z,11Z,14Z,17Z)) (PMID 2833496, 22578199); TG(18:3(6Z,9Z,12Z)/20:3(5Z,8Z,11Z)/22:5(7Z,10Z,13Z,16Z,19Z)) (PMID 2833496, 22578199); TG(18:3(6Z,9Z,12Z)/20:3(5Z,8Z,11Z)/22:6(4Z,7Z,10Z,13Z,16Z,19Z)) (PMID 2833496, 22578199); TG(18:3(6Z,9Z,12Z)/20:3(5Z,8Z,11Z)/O-18:0) (PMID 2833496, 22578199); TG(18:3(6Z,9Z,12Z)/22:1(13Z)/18:3(6Z,9Z,12Z)) (PMID 2833496, 22578199); TG(18:3(6Z,9Z,12Z)/22:1(13Z)/20:2n6) (PMID 2833496, 22578199); TG(18:3(6Z,9Z,12Z)/22:1(13Z)/20:3n6) (PMID 2833496, 22578199); TG(18:3(6Z,9Z,12Z)/22:1(13Z)/20:4(5Z,8Z,11Z,14Z)) (PMID 2833496, 22578199); TG(18:3(6Z,9Z,12Z)/22:1(13Z)/22:2(13Z,16Z)) (PMID 2833496, 22578199); TG(18:3(6Z,9Z,12Z)/22:1(13Z)/22:4(7Z,10Z,13Z,16Z)) (PMID 2833496, 22578199); TG(18:3(6Z,9Z,12Z)/22:1(13Z)/22:5(4Z,7Z,10Z,13Z,16Z)) (PMID 2833496, 22578199); TG(18:3(6Z,9Z,12Z)/22:1(13Z)/18:3(9Z,12Z,15Z)) (PMID 2833496, 22578199); TG(18:3(6Z,9Z,12Z)/22:1(13Z)/18:4(6Z,9Z,12Z,15Z)) (PMID 2833496, 22578199); TG(18:3(6Z,9Z,12Z)/22:1(13Z)/20:4(8Z,11Z,14Z,17Z)) (PMID 2833496, 22578199); TG(18:3(6Z,9Z,12Z)/22:1(13Z)/20:5(5Z,8Z,11Z,14Z,17Z)) (PMID 2833496, 22578199); TG(18:3(6Z,9Z,12Z)/22:1(13Z)/22:5(7Z,10Z,13Z,16Z,19Z)) (PMID 2833496, 22578199); TG(18:3(6Z,9Z,12Z)/22:1(13Z)/22:6(4Z,7Z,10Z,13Z,16Z,19Z)) (PMID 2833496, 22578199); TG(18:3(6Z,9Z,12Z)/22:1(13Z)/O-18:0) (PMID 2833496, 22578199); TG(18:3(6Z,9Z,12Z)/24:1(15Z)/18:3(6Z,9Z,12Z)) (PMID 2833496, 22578199); TG(18:3(6Z,9Z,12Z)/24:1(15Z)/20:2n6) (PMID 2833496, 22578199); TG(18:3(6Z,9Z,12Z)/24:1(15Z)/20:3n6) (PMID 2833496, 22578199); TG(18:3(6Z,9Z,12Z)/24:1(15Z)/20:4(5Z,8Z,11Z,14Z)) (PMID 2833496, 22578199); TG(18:3(6Z,9Z,12Z)/24:1(15Z)/22:2(13Z,16Z)) (PMID 2833496, 22578199); TG(18:3(6Z,9Z,12Z)/24:1(15Z)/22:4(7Z,10Z,13Z,16Z)) (PMID 2833496, 22578199); TG(18:3(6Z,9Z,12Z)/24:1(15Z)/22:5(4Z,7Z,10Z,13Z,16Z)) (PMID 2833496, 22578199); TG(18:3(6Z,9Z,12Z)/24:1(15Z)/18:3(9Z,12Z,15Z)) (PMID 2833496, 22578199); TG(18:3(6Z,9Z,12Z)/24:1(15Z)/18:4(6Z,9Z,12Z,15Z)) (PMID 2833496, 22578199); TG(18:3(6Z,9Z,12Z)/24:1(15Z)/20:4(8Z,11Z,14Z,17Z)) (PMID 2833496, 22578199); TG(18:3(6Z,9Z,12Z)/24:1(15Z)/20:5(5Z,8Z,11Z,14Z,17Z)) (PMID 2833496, 22578199); TG(18:3(6Z,9Z,12Z)/24:1(15Z)/22:5(7Z,10Z,13Z,16Z,19Z)) (PMID 2833496, 22578199); TG(18:3(6Z,9Z,12Z)/24:1(15Z)/22:6(4Z,7Z,10Z,13Z,16Z,19Z)) (PMID 2833496, 22578199); TG(18:3(6Z,9Z,12Z)/24:1(15Z)/O-18:0) (PMID 2833496, 22578199); TG(18:3(6Z,9Z,12Z)/18:2(9Z,12Z)/18:3(6Z,9Z,12Z)) (PMID 2833496, 22578199); TG(18:3(6Z,9Z,12Z)/18:2(9Z,12Z)/20:2n6) (PMID 2833496, 22578199); TG(18:3(6Z,9Z,12Z)/18:2(9Z,12Z)/20:3n6) (PMID 2833496, 22578199); TG(18:3(6Z,9Z,12Z)/18:2(9Z,12Z)/20:4(5Z,8Z,11Z,14Z)) (PMID 2833496, 22578199); TG(18:3(6Z,9Z,12Z)/18:2(9Z,12Z)/22:2(13Z,16Z)) (PMID 2833496, 22578199); TG(18:3(6Z,9Z,12Z)/18:2(9Z,12Z)/22:4(7Z,10Z,13Z,16Z)) (PMID 2833496, 22578199); TG(18:3(6Z,9Z,12Z)/18:2(9Z,12Z)/22:5(4Z,7Z,10Z,13Z,16Z)) (PMID 2833496, 22578199); TG(18:3(6Z,9Z,12Z)/18:2(9Z,12Z)/18:3(9Z,12Z,15Z)) (PMID 2833496, 22578199); TG(18:3(6Z,9Z,12Z)/18:2(9Z,12Z)/18:4(6Z,9Z,12Z,15Z)) (PMID 2833496, 22578199); TG(18:3(6Z,9Z,12Z)/18:2(9Z,12Z)/20:4(8Z,11Z,14Z,17Z)) (PMID 2833496, 22578199); TG(18:3(6Z,9Z,12Z)/18:2(9Z,12Z)/20:5(5Z,8Z,11Z,14Z,17Z)) (PMID 2833496, 22578199); TG(18:3(6Z,9Z,12Z)/18:2(9Z,12Z)/22:5(7Z,10Z,13Z,16Z,19Z)) (PMID 2833496, 22578199); TG(18:3(6Z,9Z,12Z)/18:2(9Z,12Z)/22:6(4Z,7Z,10Z,13Z,16Z,19Z)) (PMID 2833496, 22578199); TG(18:3(6Z,9Z,12Z)/18:2(9Z,12Z)/O-18:0) (PMID 2833496, 22578199); TG(18:3(6Z,9Z,12Z)/18:3(6Z,9Z,12Z)/18:3(6Z,9Z,12Z)) (PMID 2833496, 22578199); TG(18:3(6Z,9Z,12Z)/18:3(6Z,9Z,12Z)/20:2n6) (PMID 2833496, 22578199); TG(18:3(6Z,9Z,12Z)/18:3(6Z,9Z,12Z)/20:3n6) (PMID 2833496, 22578199); TG(18:3(6Z,9Z,12Z)/18:3(6Z,9Z,12Z)/20:4(5Z,8Z,11Z,14Z)) (PMID 2833496, 22578199); TG(18:3(6Z,9Z,12Z)/18:3(6Z,9Z,12Z)/22:2(13Z,16Z)) (PMID 2833496, 22578199); TG(18:3(6Z,9Z,12Z)/18:3(6Z,9Z,12Z)/22:4(7Z,10Z,13Z,16Z)) (PMID 2833496, 22578199); TG(18:3(6Z,9Z,12Z)/18:3(6Z,9Z,12Z)/22:5(4Z,7Z,10Z,13Z,16Z)) (PMID 2833496, 22578199); TG(18:3(6Z,9Z,12Z)/18:3(6Z,9Z,12Z)/18:3(9Z,12Z,15Z)) (PMID 2833496, 22578199); TG(18:3(6Z,9Z,12Z)/18:3(6Z,9Z,12Z)/18:4(6Z,9Z,12Z,15Z)) (PMID 2833496, 22578199); TG(18:3(6Z,9Z,12Z)/18:3(6Z,9Z,12Z)/20:4(8Z,11Z,14Z,17Z)) (PMID 2833496, 22578199); TG(18:3(6Z,9Z,12Z)/18:3(6Z,9Z,12Z)/20:5(5Z,8Z,11Z,14Z,17Z)) (PMID 2833496, 22578199); TG(18:3(6Z,9Z,12Z)/18:3(6Z,9Z,12Z)/22:5(7Z,10Z,13Z,16Z,19Z)) (PMID 2833496, 22578199); TG(18:3(6Z,9Z,12Z)/18:3(6Z,9Z,12Z)/22:6(4Z,7Z,10Z,13Z,16Z,19Z)) (PMID 2833496, 22578199); TG(18:3(6Z,9Z,12Z)/18:3(6Z,9Z,12Z)/O-18:0) (PMID 2833496, 22578199); TG(18:3(6Z,9Z,12Z)/20:2n6/18:3(6Z,9Z,12Z)) (PMID 2833496, 22578199); TG(18:3(6Z,9Z,12Z)/20:2n6/20:2n6) (PMID 2833496, 22578199); TG(18:3(6Z,9Z,12Z)/20:2n6/20:3n6) (PMID 2833496, 22578199); TG(18:3(6Z,9Z,12Z)/20:2n6/20:4(5Z,8Z,11Z,14Z)) (PMID 2833496, 22578199); TG(18:3(6Z,9Z,12Z)/20:2n6/22:2(13Z,16Z)) (PMID 2833496, 22578199); TG(18:3(6Z,9Z,12Z)/20:2n6/22:4(7Z,10Z,13Z,16Z)) (PMID 2833496, 22578199); TG(18:3(6Z,9Z,12Z)/20:2n6/22:5(4Z,7Z,10Z,13Z,16Z)) (PMID 2833496, 22578199); TG(18:3(6Z,9Z,12Z)/20:2n6/18:3(9Z,12Z,15Z)) (PMID 2833496, 22578199); TG(18:3(6Z,9Z,12Z)/20:2n6/18:4(6Z,9Z,12Z,15Z)) (PMID 2833496, 22578199); TG(18:3(6Z,9Z,12Z)/20:2n6/20:4(8Z,11Z,14Z,17Z)) (PMID 2833496, 22578199); TG(18:3(6Z,9Z,12Z)/20:2n6/20:5(5Z,8Z,11Z,14Z,17Z)) (PMID 2833496, 22578199); TG(18:3(6Z,9Z,12Z)/20:2n6/22:5(7Z,10Z,13Z,16Z,19Z)) (PMID 2833496, 22578199); TG(18:3(6Z,9Z,12Z)/20:2n6/22:6(4Z,7Z,10Z,13Z,16Z,19Z)) (PMID 2833496, 22578199); TG(18:3(6Z,9Z,12Z)/20:2n6/O-18:0) (PMID 2833496, 22578199); TG(18:3(6Z,9Z,12Z)/20:3n6/18:3(6Z,9Z,12Z)) (PMID 2833496, 22578199); TG(18:3(6Z,9Z,12Z)/20:3n6/20:2n6) (PMID 2833496, 22578199); TG(18:3(6Z,9Z,12Z)/20:3n6/20:3n6) (PMID 2833496, 22578199); TG(18:3(6Z,9Z,12Z)/20:3n6/20:4(5Z,8Z,11Z,14Z)) (PMID 2833496, 22578199); TG(18:3(6Z,9Z,12Z)/20:3n6/22:2(13Z,16Z)) (PMID 2833496, 22578199); TG(18:3(6Z,9Z,12Z)/20:3n6/22:4(7Z,10Z,13Z,16Z)) (PMID 2833496, 22578199); TG(18:3(6Z,9Z,12Z)/20:3n6/22:5(4Z,7Z,10Z,13Z,16Z)) (PMID 2833496, 22578199); TG(18:3(6Z,9Z,12Z)/20:3n6/18:3(9Z,12Z,15Z)) (PMID 2833496, 22578199); TG(18:3(6Z,9Z,12Z)/20:3n6/18:4(6Z,9Z,12Z,15Z)) (PMID 2833496, 22578199); TG(18:3(6Z,9Z,12Z)/20:3n6/20:4(8Z,11Z,14Z,17Z)) (PMID 2833496, 22578199); TG(18:3(6Z,9Z,12Z)/20:3n6/20:5(5Z,8Z,11Z,14Z,17Z)) (PMID 2833496, 22578199); TG(18:3(6Z,9Z,12Z)/20:3n6/22:5(7Z,10Z,13Z,16Z,19Z)) (PMID 2833496, 22578199); TG(18:3(6Z,9Z,12Z)/20:3n6/22:6(4Z,7Z,10Z,13Z,16Z,19Z)) (PMID 2833496, 22578199); TG(18:3(6Z,9Z,12Z)/20:3n6/O-18:0) (PMID 2833496, 22578199); TG(18:3(6Z,9Z,12Z)/20:4(5Z,8Z,11Z,14Z)/18:3(6Z,9Z,12Z)) (PMID 2833496, 22578199); TG(18:3(6Z,9Z,12Z)/20:4(5Z,8Z,11Z,14Z)/20:2n6) (PMID 2833496, 22578199); TG(18:3(6Z,9Z,12Z)/20:4(5Z,8Z,11Z,14Z)/20:3n6) (PMID 2833496, 22578199); TG(18:3(6Z,9Z,12Z)/20:4(5Z,8Z,11Z,14Z)/20:4(5Z,8Z,11Z,14Z)) (PMID 2833496, 22578199); TG(18:3(6Z,9Z,12Z)/20:4(5Z,8Z,11Z,14Z)/22:2(13Z,16Z)) (PMID 2833496, 22578199); TG(18:3(6Z,9Z,12Z)/20:4(5Z,8Z,11Z,14Z)/22:4(7Z,10Z,13Z,16Z)) (PMID 2833496, 22578199); TG(18:3(6Z,9Z,12Z)/20:4(5Z,8Z,11Z,14Z)/22:5(4Z,7Z,10Z,13Z,16Z)) (PMID 2833496, 22578199); TG(18:3(6Z,9Z,12Z)/20:4(5Z,8Z,11Z,14Z)/18:3(9Z,12Z,15Z)) (PMID 2833496, 22578199); TG(18:3(6Z,9Z,12Z)/20:4(5Z,8Z,11Z,14Z)/18:4(6Z,9Z,12Z,15Z)) (PMID 2833496, 22578199); TG(18:3(6Z,9Z,12Z)/20:4(5Z,8Z,11Z,14Z)/20:4(8Z,11Z,14Z,17Z)) (PMID 2833496, 22578199); TG(18:3(6Z,9Z,12Z)/20:4(5Z,8Z,11Z,14Z)/20:5(5Z,8Z,11Z,14Z,17Z)) (PMID 2833496, 22578199); TG(18:3(6Z,9Z,12Z)/20:4(5Z,8Z,11Z,14Z)/22:5(7Z,10Z,13Z,16Z,19Z)) (PMID 2833496, 22578199); TG(18:3(6Z,9Z,12Z)/20:4(5Z,8Z,11Z,14Z)/22:6(4Z,7Z,10Z,13Z,16Z,19Z)) (PMID 2833496, 22578199); TG(18:3(6Z,9Z,12Z)/20:4(5Z,8Z,11Z,14Z)/O-18:0) (PMID 2833496, 22578199); TG(18:3(6Z,9Z,12Z)/22:2(13Z,16Z)/18:3(6Z,9Z,12Z)) (PMID 2833496, 22578199); TG(18:3(6Z,9Z,12Z)/22:2(13Z,16Z)/20:2n6) (PMID 2833496, 22578199); TG(18:3(6Z,9Z,12Z)/22:2(13Z,16Z)/20:3n6) (PMID 2833496, 22578199); TG(18:3(6Z,9Z,12Z)/22:2(13Z,16Z)/20:4(5Z,8Z,11Z,14Z)) (PMID 2833496, 22578199); TG(18:3(6Z,9Z,12Z)/22:2(13Z,16Z)/22:2(13Z,16Z)) (PMID 2833496, 22578199); TG(18:3(6Z,9Z,12Z)/22:2(13Z,16Z)/22:4(7Z,10Z,13Z,16Z)) (PMID 2833496, 22578199); TG(18:3(6Z,9Z,12Z)/22:2(13Z,16Z)/22:5(4Z,7Z,10Z,13Z,16Z)) (PMID 2833496, 22578199); TG(18:3(6Z,9Z,12Z)/22:2(13Z,16Z)/18:3(9Z,12Z,15Z)) (PMID 2833496, 22578199); TG(18:3(6Z,9Z,12Z)/22:2(13Z,16Z)/18:4(6Z,9Z,12Z,15Z)) (PMID 2833496, 22578199); TG(18:3(6Z,9Z,12Z)/22:2(13Z,16Z)/20:4(8Z,11Z,14Z,17Z)) (PMID 2833496, 22578199); TG(18:3(6Z,9Z,12Z)/22:2(13Z,16Z)/20:5(5Z,8Z,11Z,14Z,17Z)) (PMID 2833496, 22578199); TG(18:3(6Z,9Z,12Z)/22:2(13Z,16Z)/22:5(7Z,10Z,13Z,16Z,19Z)) (PMID 2833496, 22578199); TG(18:3(6Z,9Z,12Z)/22:2(13Z,16Z)/22:6(4Z,7Z,10Z,13Z,16Z,19Z)) (PMID 2833496, 22578199); TG(18:3(6Z,9Z,12Z)/22:2(13Z,16Z)/O-18:0) (PMID 2833496, 22578199)

Protein: Cholesteryl ester transfer protein (gene CETP, UniProt P11597, HMDBP01622, locus 16q21); also called Lipid transfer protein I (part 31 of 41)